A KEGG organism pathway
Organism: Amycolatopsis sp. CA-230715 (Prokaryotes > Bacteria > Actinomycetota > Amycolatopsis)
Genes are placed on KEGG's reference pathway by orthology. The organism may not use every step.
Only part of this genome's gene assignments is listed here.

## Genes
icd (HUW46_02880): isocitrate dehydrogenase [K00031; EC 1.1.1.42]
aao_1 (HUW46_00221): D-amino-acid oxidase [K00273; EC 1.4.3.3]
aao_2 (HUW46_08167): D-amino-acid oxidase [K00273; EC 1.4.3.3]
HUW46_08203: hypothetical protein [K00624; EC 2.3.1.7]
HUW46_05209: putative FAD-linked oxidoreductase [K00803; EC 2.5.1.26]
yngG_1 (HUW46_02720): hydroxymethylglutaryl-CoA lyase [K01640; EC 4.1.3.4]
yngG_2 (HUW46_09497): hydroxymethylglutaryl-CoA lyase [K01640; EC 4.1.3.4]
smtB_3 (HUW46_00900): alpha-methylacyl-CoA racemase [K01796; EC 5.1.99.4]
lcfB_11 (HUW46_08008): Long-chain-fatty-acid--CoA ligase [K01897; EC 6.2.1.3]
yhfT (HUW46_08232): putative acyl--CoA ligase YhfT [K01897; EC 6.2.1.3]
nudC (HUW46_02531): NAD+ diphosphatase [K03426; EC 3.6.1.22]
katA (HUW46_04773): catalase [K03781; EC 1.11.1.6]
sodB (HUW46_05127): superoxide dismutase, Fe-Mn family [K04564; EC 1.15.1.1]

Name of this pathway: Peroxisome - Amycolatopsis sp. CA-230715
KEGG pathway amyz04146
Class: Cellular Processes > Transport and catabolism

Peroxisomes are essential organelles that play a key role in redox signalling and lipid homeostasis. They contribute to many crucial metabolic processes such as fatty acid oxidation, biosynthesis of ether lipids and free radical detoxification. The biogenesis of peroxisomes starts with the early peroxins PEX3, PEX16 and PEX19 and proceeds via several steps. The import of membrane proteins into peroxisomes needs PEX19 for recognition, targeting and insertion via docking at PEX3. Matrix proteins in the cytosol are recognized by peroxisomal targeting signals (PTS) and transported to the docking complex at the peroxisomal membrane. Peroxisomes' deficiencies lead to severe and often fatal inherited peroxisomal disorders (PD). PDs are usually classified in two groups. The first group is disorders of peroxisome biogenesis which include Zellweger syndrome, and the second group is single peroxisomal enzyme deficiencies.
